model_modified (SysBioChalmers/EnzymeConstrained_humanModels): Omega-3 fatty acid metabolism
Organism: Homo sapiens
61 reactions and 39 genes.

- H+ + linolenoyl-CoA + NADPH + O2 => (6Z,9Z,12Z,15Z)-octadecatetraenoyl-CoA + 2 H2O + NADP+ in the cytosol. HMR 2472 (EC 1.14.19.-), encoded by FADS2 or FADS1 or FADS3.
- (6Z,9Z,12Z,15Z)-octadecatetraenoyl-CoA + H+ + malonyl-CoA => 3-keto-eicosa-8,11,14,17-all-cis-tetraenoyl-CoA + CO2 + CoA in the cytosol. HMR_2475 (EC 2.3.1.199), encoded by ELOVL5 or ELOVL1 or ELOVL4 or ELOVL7 or ELOVL6. PMID 10970790.
- 3-keto-eicosa-8,11,14,17-all-cis-tetraenoyl-CoA + H+ + NADPH => 3(S)-hydroxy-all-cis-8,11,14,17-eicosatetraenoyl-CoA + NADP+ in the cytosol. HMR_2478 (EC 1.1.1.330), encoded by HSD17B12. PMID 10970790.
- 3(S)-hydroxy-all-cis-8,11,14,17-eicosatetraenoyl-CoA => eicosa-(2E,8Z,11Z,14Z,17Z)-pentaenoyl-CoA + H2O in the cytosol. HMR_2480 (EC 4.2.1.134), encoded by HACD3 or HIGD2A or HACD1 or HACD4 or HACD2. PMID 10970790.
- eicosa-(2E,8Z,11Z,14Z,17Z)-pentaenoyl-CoA + H+ + NADPH => (8Z,11Z,14Z,17Z)-eicosatetraenoyl-CoA + NADP+ in the cytosol. HMR_2482 (EC 1.3.1.93), encoded by TECR. PMID 10970790.
- (8Z,11Z,14Z,17Z)-eicosatetraenoyl-CoA + H+ + NADPH + O2 => (5Z,8Z,11Z,14Z,17Z)-eicosapentaenoyl-CoA + 2 H2O + NADP+ in the cytosol. HMR 2484 (EC 1.14.19.-), encoded by FADS2 or FADS1 or FADS3.
- (5Z,8Z,11Z,14Z,17Z)-eicosapentaenoyl-CoA + H+ + malonyl-CoA => 3-oxo-docosa-7,10,13,16,19-all-cis-pentaenoyl-CoA + CO2 + CoA in the cytosol. HMR_2486 (EC 2.3.1.199), encoded by ELOVL5 or ELOVL1 or ELOVL4 or ELOVL7 or ELOVL6. PMID 10970790.
- 3-oxo-docosa-7,10,13,16,19-all-cis-pentaenoyl-CoA + H+ + NADPH => 3(S)-hydroxy-docosa-7,10,13,16,19-all-cis-pentaenoyl-CoA + NADP+ in the cytosol. HMR_2489 (EC 1.1.1.330), encoded by HSD17B12. PMID 10970790.
- 3(S)-hydroxy-docosa-7,10,13,16,19-all-cis-pentaenoyl-CoA => 2-trans-7,10,13,16,19-all-cis-docosahexaenoyl-CoA + H2O in the cytosol. HMR_2491 (EC 4.2.1.134), encoded by HACD3 or HIGD2A or HACD1 or HACD4 or HACD2. PMID 10970790.
- 2-trans-7,10,13,16,19-all-cis-docosahexaenoyl-CoA + H+ + NADPH => (7Z,10Z,13Z,16Z,19Z)-docosapentaenoyl-CoA + NADP+ in the cytosol. HMR_2493 (EC 1.3.1.93), encoded by TECR. PMID 10970790.
- (7Z,10Z,13Z,16Z,19Z)-docosapentaenoyl-CoA + H+ + malonyl-CoA => 3-oxo-tetracosa-9,12,15,18,21-all-cis-pentaenoyl-CoA + CO2 + CoA in the cytosol. HMR_2497 (EC 2.3.1.199), encoded by ELOVL5 or ELOVL1 or ELOVL4 or ELOVL7 or ELOVL6. PMID 10970790.
- 3-oxo-tetracosa-9,12,15,18,21-all-cis-pentaenoyl-CoA + H+ + NADPH => 3(S)-hydroxy-tetracosa-9,12,15,18,21-all-cis-pentaenoyl-CoA + NADP+ in the cytosol. HMR_2499 (EC 1.1.1.330), encoded by HSD17B12. PMID 10970790.
- 3(S)-hydroxy-tetracosa-9,12,15,18,21-all-cis-pentaenoyl-CoA => 2-trans-9,12,15,18,21-all-cis-tetracosahexaenoyl-CoA + H2O in the cytosol. HMR_2501 (EC 4.2.1.134), encoded by HACD3 or HIGD2A or HACD1 or HACD4 or HACD2. PMID 10970790.
- 2-trans-9,12,15,18,21-all-cis-tetracosahexaenoyl-CoA + H+ + NADPH => (9Z,12Z,15Z,18Z,21Z)-tetracosapentaenoyl-CoA + NADP+ in the cytosol. HMR_2503 (EC 1.3.1.93), encoded by TECR. PMID 10970790.
- (9Z,12Z,15Z,18Z,21Z)-tetracosapentaenoyl-CoA + H+ + NADH + O2 => (6Z,9Z,12Z,15Z,18Z,21Z)-tetracosahexaenoyl-CoA + 2 H2O + NAD+ in the cytosol. HMR_2505 (EC 1.14.19.3), encoded by FADS2 or FADS1 or FADS3.
- (8Z,11Z,14Z,17Z)-eicosatetraenoyl-CoA + H+ + malonyl-CoA => 3-oxo-docosa-10,13,16,19-all-cis-tetraenoyl-CoA + CO2 + CoA in the cytosol. HMR_2515 (EC 2.3.1.199), encoded by ELOVL5 or ELOVL1 or ELOVL4 or ELOVL7 or ELOVL6. PMID 10970790.
- 3-oxo-docosa-10,13,16,19-all-cis-tetraenoyl-CoA + H+ + NADPH => 3(S)-hydroxy-docosa-10,13,16,19-all-cis-tetraenoyl-CoA + NADP+ in the cytosol. HMR_2516 (EC 1.1.1.330), encoded by HSD17B12. PMID 10970790.
- 3(S)-hydroxy-docosa-10,13,16,19-all-cis-tetraenoyl-CoA => H2O + trans,cis,cis,cis,cis-2,10,13,16,19-docosapentaenoyl-CoA in the cytosol. HMR_2518 (EC 4.2.1.134), encoded by HACD3 or HIGD2A or HACD1 or HACD4 or HACD2. PMID 10970790.
- H+ + NADPH + trans,cis,cis,cis,cis-2,10,13,16,19-docosapentaenoyl-CoA => 10,13,16,19-docosatetraenoyl-CoA + NADP+ in the cytosol. HMR_2520 (EC 1.3.1.93), encoded by TECR. PMID 10970790.
- 10,13,16,19-docosatetraenoyl-CoA + H+ + malonyl-CoA => 3-oxo-tetracosa-12,15,18,21-all-cis-tetraenoyl-CoA + CO2 + CoA in the cytosol. HMR_2522 (EC 2.3.1.199), encoded by ELOVL5 or ELOVL1 or ELOVL4 or ELOVL7 or ELOVL6. PMID 10970790.
- 3-oxo-tetracosa-12,15,18,21-all-cis-tetraenoyl-CoA + H+ + NADPH => 3(S)-hydroxy-tetracosa-12,15,18,21-all-cis-tetraenoyl-CoA + NADP+ in the cytosol. HMR_2524 (EC 1.1.1.330), encoded by HSD17B12. PMID 10970790.
- 3(S)-hydroxy-tetracosa-12,15,18,21-all-cis-tetraenoyl-CoA => H2O + trans,cis,cis,cis,cis-2,12,15,18,21-tetracosapentaenoyl-CoA in the cytosol. HMR_2526 (EC 4.2.1.134), encoded by HACD3 or HIGD2A or HACD1 or HACD4 or HACD2. PMID 10970790.
- H+ + NADPH + trans,cis,cis,cis,cis-2,12,15,18,21-tetracosapentaenoyl-CoA => 12,15,18,21-tetracosatetraenoyl-CoA + NADP+ in the cytosol. HMR_2528 (EC 1.3.1.93), encoded by TECR. PMID 10970790.
- (6Z,9Z,12Z,15Z,18Z,21Z)-tetracosahexaenoyl-CoA + O2 => delta2-THA-CoA + H2O2 in the peroxisome. HMR_2510 (EC 1.3.3.6), encoded by ACOX3 or ACOX1. PMID 11734209.
- delta2-THA-CoA + H2O => 3-hydroxy-THA-CoA in the peroxisome. HMR_2511 (EC 4.2.1.17), encoded by HADHA and EHHADH and ECI1 and ECI2. PMID 11734209.
- 3-hydroxy-THA-CoA + NAD+ => 3-keto-THA-CoA + H+ + NADH in the peroxisome. HMR_2512 (EC 1.1.1.35, 1.1.1.211), encoded by ACAA1 and EHHADH and HSD17B4. PMID 11734209.
- 3-keto-THA-CoA + CoA => (4Z,7Z,10Z,13Z,16Z,19Z)-docosahexaenoyl-CoA + acetyl-CoA in the peroxisome. HMR_2513 (EC 2.3.1.16), encoded by ACAA1 and MYO5B. PMID 11734209.
- H+ + linolenoyl-CoA + malonyl-CoA => 3-oxoeicosa-cis,cis,cis-11,14,17-trienoyl-CoA + CO2 + CoA in the cytosol. Very-Long-Chain 3-Oxoacyl Coenzyme A Synthase (EC 2.3.1.199), encoded by ELOVL5 or ELOVL1 or ELOVL4 or ELOVL7 or ELOVL6. PMID 10970790.
- 3-oxoeicosa-cis,cis,cis-11,14,17-trienoyl-CoA + H+ + NADPH => (3S)-hydroxy-eicosa-cis,cis,cis-11,14,17-trienoyl-CoA + NADP+ in the cytosol. Very-Long-Chain 3-Oxoacyl Coenzyme A Reductase (EC 1.1.1.330), encoded by HSD17B12. PMID 10970790.
- (3S)-hydroxy-eicosa-cis,cis,cis-11,14,17-trienoyl-CoA => H2O + trans,cis,cis,cis-2,11,14,17-eicosatetraenoyl-CoA in the cytosol. Very-Long-Chain (3R)-3-Hydroxyacyl Coenzyme A Dehydratase (EC 4.2.1.134), encoded by HACD3 or HIGD2A or HACD1 or HACD4 or HACD2. PMID 10970790.
- H+ + NADPH + trans,cis,cis,cis-2,11,14,17-eicosatetraenoyl-CoA => (11Z,14Z,17Z)-eicosatrienoyl-CoA + NADP+ in the cytosol. Very-Long-Chain Enoyl Coenzyme A Reductase (EC 1.3.1.93), encoded by TECR. PMID 10970790.
- (11Z,14Z,17Z)-eicosatrienoyl-CoA + H+ + malonyl-CoA => 3-oxo-docosa-13,16,19-all-cis-trienoyl-CoA + CO2 + CoA in the cytosol. Very-Long-Chain 3-Oxoacyl Coenzyme A Synthase (EC 2.3.1.199), encoded by ELOVL5 or ELOVL1 or ELOVL4 or ELOVL7 or ELOVL6. PMID 10970790.
- 3-oxo-docosa-13,16,19-all-cis-trienoyl-CoA + H+ + NADPH => 3(S)-hydroxy-docosa-13,16,19-all-cis-trienoyl-CoA + NADP+ in the cytosol. Very-Long-Chain 3-Oxoacyl Coenzyme A Reductase (EC 1.1.1.330), encoded by HSD17B12. PMID 10970790.
- 3(S)-hydroxy-docosa-13,16,19-all-cis-trienoyl-CoA => H2O + trans,cis,cis,cis-2,13,16,19-docosatetraenoyl-CoA in the cytosol. Very-Long-Chain (3R)-3-Hydroxyacyl Coenzyme A Dehydratase (EC 4.2.1.134), encoded by HACD3 or HIGD2A or HACD1 or HACD4 or HACD2. PMID 10970790.
- H+ + NADPH + trans,cis,cis,cis-2,13,16,19-docosatetraenoyl-CoA => 13,16,19-docosatrienoyl-CoA + NADP+ in the cytosol. Very-Long-Chain Enoyl Coenzyme A Reductase (EC 1.3.1.93), encoded by TECR. PMID 10970790.
- EPA + O2 => 5(S)-HpEPE in the cytosol. HMR_2544 (EC 1.13.11.34), encoded by ALOX5. PMID 10617998.
- 5(S)-HEPE + H2O <=> 5(S)-HpEPE + 2 H+ in the cytosol. HMR_2545, no gene assigned. PMID 6330066.
- 5(S)-HEPE + NADP+ <=> 5-oxo-EPE + H+ + NADPH in the cytosol. HMR_2546 (EC 1.1.1.184), encoded by DHRS4 or CBR1 or CBR3. PMID 8847485.
- 5(S)-HEPE + NADP+ <=> 5-oxo-EPE + H+ + NADPH in the peroxisome. HMR_2548 (EC 1.1.1.184), encoded by DHRS4 or CBR1 or CBR3. PMID 8847485.
- H2O + leukotriene A5 <=> leukotriene B5 in the cytosol. HMR_2551 (EC 3.3.2.6), encoded by LTA4H. PMID 6330066, 6096400.
- H2O + leukotriene C5 <=> glutamate + leukotriene D5 in the cytosol. HMR_2556 (EC 2.3.2.2), encoded by GGT1 or GGT7 or GGTLC3. PMID 6096400, 6330066.
- EPA + O2 => 15(R)-HpEPE in the cytosol. HMR_2557 (EC 1.14.99.1), encoded by PTGS1. PMID 11034610.
- 15(R)-HEPE + H2O <=> 15(R)-HpEPE + 2 H+ in the cytosol. HMR 2560, no gene assigned.
- 15(R)-HEPE + O2 => 5(S),6(S)-epoxy-15(R)-HEPE + H2O in the cytosol. HMR_2561 (EC 1.13.11.34), encoded by ALOX5.
- 5(S),6(S)-epoxy-15(R)-HEPE + H2O => 15-epi-lipoxin B5 in the cytosol. HMR_2562 (EC 3.3.2.9, 3.3.2.10), encoded by EPHX2 or EPHX1. PMID 11034610.
- 5(S),6(S)-epoxy-15(R)-HEPE + H2O => 15-epi-lipoxin A5 in the cytosol. HMR_2563 (EC 3.3.2.9, 3.3.2.10), encoded by EPHX2 or EPHX1. PMID 11034610.
- EPA + O2 => 15(R)-HpEPE in the nucleus. HMR_2566 (EC 1.14.99.1), encoded by PTGS1. PMID 11034610.
- EPA + O2 => 15(R)-HpEPE in the endoplasmic reticulum. HMR_2570 (EC 1.14.99.1), encoded by PTGS1. PMID 11034610.
- 15(R)-HEPE + H2O <=> 15(R)-HpEPE + 2 H+ in the endoplasmic reticulum. HMR 2571, no gene assigned.
- 15(R)-HEPE + O2 => 5(S),6(S)-epoxy-15(R)-HEPE + H2O in the endoplasmic reticulum. HMR_2572 (EC 1.13.11.34), encoded by ALOX5. PMID 11034610.
- 5(S),6(S)-epoxy-15(R)-HEPE + H2O => 15-epi-lipoxin A5 in the endoplasmic reticulum. HMR_2573 (EC 3.3.2.9, 3.3.2.10), encoded by EPHX2 or EPHX1. PMID 11034610.
- 5(S),6(S)-epoxy-15(R)-HEPE + H2O => 15-epi-lipoxin B5 in the endoplasmic reticulum. HMR_2574 (EC 3.3.2.9, 3.3.2.10), encoded by EPHX2 or EPHX1. PMID 11034610.
- EPA + O2 => 15(R)-HpEPE in the peroxisome. HMR_2576 (EC 1.14.99.1), encoded by PTGS1. PMID 11034610.
- 15(R)-HEPE + H2O <=> 15(R)-HpEPE + 2 H+ in the peroxisome. HMR_2577, no gene assigned.
- 15(R)-HEPE + O2 => 5(S),6(S)-epoxy-15(R)-HEPE + H2O in the peroxisome. HMR_2578 (EC 1.13.11.34), encoded by ALOX5.
- 5(S),6(S)-epoxy-15(R)-HEPE + H2O => 15-epi-lipoxin A5 in the peroxisome. HMR_2579 (EC 3.3.2.9, 3.3.2.10), encoded by EPHX2 or EPHX1. PMID 11034610.
- 5(S),6(S)-epoxy-15(R)-HEPE + H2O => 15-epi-lipoxin B5 in the peroxisome. HMR_2580 (EC 3.3.2.9, 3.3.2.10), encoded by EPHX2 or EPHX1. PMID 11034610.
- EPA + H+ + NADPH + O2 => H2O + NADP+ + PGH3 in the cytosol. Prostaglandin-Endoperoxide Synthase (EC 1.14.99.1), encoded by PTGS1 or TBCB.
- PGH3 <=> prostaglandin E3 in the cytosol. HMR_2583 (EC 5.3.99.3), encoded by PTGES3 or PTGES2 or PTGES. PMID 12234478.
- EPA + H+ + NADPH + O2 => H2O + NADP+ + PGH3 in the nucleus. HMR_2582 (EC 1.14.99.1), encoded by PTGS1 or TBCB.
- PGH3 <=> prostaglandin E3 in the nucleus. HMR_2584 (EC 5.3.99.3), encoded by PTGES3 or PTGES2 or PTGES. PMID 12234478.